One subsystem of 699034.5 (emmamglass/PATHGENN), a genome-scale metabolic model of Clostridioides difficile BI1: 14 reactions and 20 genes.
The model file names no subsystems; reactions are grouped by the subsystem or pathway that their identifiers have in BiGG, VMH, KEGG or MetaCyc, so a group may be only a fragment of its pathway.
Identifiers like dex:HWD60_04795 are KEGG genes, often of other species, which seem to stand in for this genome's matching genes.

- Lecithin + H2O <-> Choline + H+ + 1,2-diacyl-sn-glycerol 3-phosphate in the cytosol. Phosphatidylcholine phosphatidohydrolase (EC 3.1.4.4), encoded by dex:HWD60_04795.
- Phosphatidylethanolamine + H2O <-> 1,2-diacyl-sn-glycerol 3-phosphate + H+ + Aminoethanol in the cytosol. Phosphatidylethanolamine phosphatidohydrolase (EC 3.1.4.4), encoded by dex:HWD60_04795.
- Aminoethanol -> NH3 + Acetaldehyde in the cytosol. Ethanolamine Ammonia-Lyase (Acetaldehyde-Forming) (EC 4.3.1.7), encoded by cdc:CD196_1788 or cdc:CD196_1789 or cdc:CD196_1787.
- CTP + 1,2-diacyl-sn-glycerol 3-phosphate <-> PPi + CDP-diacylglycerol in the cytosol. CTP:phosphatidate cytidyltransferase (EC 2.7.7.41), encoded by cdf:CD630_21350.
- Glycerol-3-phosphate + CDP-diacylglycerol <-> CMP + Phosphatidylglycerophosphate + H+ in the cytosol. CDPdiacylglycerol:sn-glycerol-3-phosphate 3-phosphatidyltransferase (EC 2.7.8.5), encoded by cdf:CD630_13270.
- H2O + Phosphatidylglycerophosphate <-> Phosphate + Phosphatidylglycerol in the cytosol. Phosphatidylglycerophosphate phosphohydrolase (EC 3.1.3.27), encoded by pib:BBD41_25135.
- 2 Phosphatidylglycerol <-> Glycerol + Cardiolipin in the cytosol. cardiolipin synthase (EC 2.7.8.-), encoded by anr:Ana3638_18280 or cdc:CD196_0205 or caba:SBC2_45820 or xph:XppCFBP6546_13635 or cdf:CD630_34040.
- CDP-diacylglycerol + Phosphatidylglycerol <-> Cardiolipin + CMP + H+ in the cytosol. Cdp-Diacylglycerol:Phosphatidylglycerol 3-Phosphatidyltransferase (EC 2.7.8.-), encoded by cdc:CD196_0441.
- Glycerophosphoethanolamine + H2O -> H+ + Glycerol-3-phosphate + Aminoethanol in the cytosol. Glycerophosphodiester phosphodiesterase (Glycerophosphoethanolamine) (EC 3.1.4.2, 3.1.4.46), encoded by cdc:CD196_1271 or cdc:CD196_1588 or bcf:bcf_13095 or mana:MAMMFC1_04217.
- NAD + Glycerol-3-phosphate <-> NADH + H+ + Glycerone-phosphate in the cytosol. 1.1.1.8-RXN (EC 1.1.1.94), encoded by cdc:CD196_2471.
- NADP + Glycerol-3-phosphate <-> NADPH + H+ + Glycerone-phosphate in the cytosol. Glycerol-3-Phosphate Dehydrogenase (Nad(P)+)-(Nadp) (EC 1.1.1.94), encoded by cdc:CD196_2471.
- CTP + Glycerol-3-phosphate -> PPi + CDPglycerol in the cytosol. CTP:sn-glycerol-3-phosphate cytidylyltransferase (EC 2.7.7.39), no gene assigned.
- Glycerophosphocholine + H2O -> H+ + Glycerol-3-phosphate + Choline in the cytosol. Sn-Glycero-3-Phosphocholine Glycerophosphohydrolase (EC 3.1.4.2, 3.1.4.46), encoded by cdc:CD196_1271 or cdc:CD196_1588 or bcf:bcf_13095 or mana:MAMMFC1_04217.
- ps_BS + H+ <-> CO2 + Phosphatidylethanolamine in the cytosol. Phsophatidyl-L-serine carboxy-lyase (EC 4.1.1.65), encoded by lbj:LBJ_1632 or lbl:LBL_1850.

Genes: cdf:CD630_13270, anr:Ana3638_18280, cdc:CD196_0205, caba:SBC2_45820, xph:XppCFBP6546_13635, cdf:CD630_34040, cdc:CD196_1788, cdc:CD196_1789, cdc:CD196_1787, dex:HWD60_04795, pib:BBD41_25135, cdc:CD196_1271, cdc:CD196_1588, bcf:bcf_13095, mana:MAMMFC1_04217, lbj:LBJ_1632, lbl:LBL_1850, cdc:CD196_0441, cdc:CD196_2471, cdf:CD630_21350

Subsystem: Glycerophospholipid metabolism